One subsystem of workspaceWorkingMsiModel25Aug (franciscozorrilla/Chalmers-iGEM2018), a genome-scale metabolic model of an organism or community that the file does not name: 91 reactions.

1. HMR_4214, EC 1.13.11.11, 1.13.11.52
   O2 + tryptophan -> L-formylkynurenine  (system)

2. HMR_4216, EC 3.5.1.9
   H2O + L-formylkynurenine -> formate + kynurenine  (system)

3. HMR_4220, EC 1.14.13.9
   H+ + kynurenine + NADPH + O2 -> 3-hydroxy-L-kynurenine + H2O + NADP+  (system)

4. HMR_4225, EC 3.7.1.3
   3-hydroxy-L-kynurenine + H2O -> 3-hydroxyanthranilate + alanine  (system)

5. HMR_4244, EC 2.6.1.7
   3-hydroxy-L-kynurenine + AKG -> 4-(2-amino-3-hydroxyphenyl)-2,4-dioxobutanoate + glutamate  (system)

6. HMR_4222, EC 2.6.1.7
   AKG + kynurenine <-> 4-hydroxy-2-quinolinecarboxylic acid + glutamate + H2O  (system)

7. HMR_4246, EC 2.6.1.7
   3-hydroxy-L-kynurenine + AKG -> glutamate + H2O + xanthurenate  (system)

8. HMR_6720
   2 H+ + kynurenine + UDP-glucuronate -> 3-hydroxykynurenine-O-beta-D-glucoside + UDP  (system)

9. HMR_6723, EC 2.5.1.18
   3-hydroxykynurenine-O-beta-D-glucoside + GSH -> glutathionyl-3-hydroxykynurenine glucoside + H2O  (system)

10. HMR_4242, EC 1.3.8.6
   glutaryl-CoA + ubiquinone -> CO2 + crotonyl-CoA + ubiquinol  (system)

11. HMR_4243, EC 1.3.8.6
   FAD + glutaryl-CoA -> CO2 + crotonyl-CoA + FADH2  (system)

12. HMR_6707, EC 4.1.1.28
   tryptophan -> CO2 + tryptamine  (system)

13. HMR_6713, EC 1.4.3.4, 1.4.3.22
   H2O + O2 + tryptamine -> H2O2 + indole-3-acetaldehyde + NH3  (system)

14. HMR_6715, EC 2.1.1.6
   indoleacetate + SAM -> methyl-indole-3-acetate + SAH  (system)

15. HMR_6716, EC 1.13.11.52
   5-hydroxy-L-tryptophan + O2 -> 5-hydroxy-N-formylkynurenine  (system)

16. HMR_6717, EC 3.5.1.9
   5-hydroxy-N-formylkynurenine + H2O -> 5-hydroxykynurenine + formate  (system)

17. HMR_6718, EC 4.1.1.28
   5-hydroxykynurenine -> 5-hydroxykynurenamine + CO2  (system)

18. HMR_6719, EC 1.4.3.4
   5-hydroxykynurenamine + O2 -> 4,6-dihydroxyquinoline + H2O2 + NH3  (system)

19. HMR_6734
   H2O + salsolinol <-> acetaldehyde + dopamine  (system)

20. HMR_6738
   H2O + salsolinol-1-carboxylate <-> dopamine + pyruvate  (system)

21. HMR_6758, EC 1.4.3.4, 1.4.3.6, 1.4.3.21, 1.4.3.22
   dopamine + H2O + O2 -> 3,4-dihydroxyphenylacetaldehyde + H2O2 + NH3  (system)

22. HMR_6760, EC 1.2.1.5
   3,4-dihydroxyphenylacetaldehyde + H2O + NAD+ -> 3,4-dihydroxyphenylacetate + H+ + NADH  (system)

23. HMR_6761, EC 1.2.1.5
   3,4-dihydroxyphenylacetaldehyde + H2O + NADP+ <-> 3,4-dihydroxyphenylacetate + H+ + NADPH  (system)

24. HMR_6762, EC 2.1.1.6
   3,4-dihydroxyphenylacetate + SAM -> homovanillate + SAH  (system)

25. HMR_6767, EC 1.2.1.5
   3-methoxy-4-hydroxyphenylacetaldehyde + H2O + NADP+ <-> H+ + homovanillate + NADPH  (system)

26. HMR_6763, EC 2.1.1.6
   dopamine + SAM -> 3-methoxytyramine + SAH  (system)

27. HMR_6764, EC 1.4.3.4
   3-methoxytyramine + H2O + O2 -> 3-methoxy-4-hydroxyphenylacetaldehyde + H2O2 + NH3  (system)

28. HMR_6766, EC 1.2.1.5
   3-methoxy-4-hydroxyphenylacetaldehyde + H2O + NAD+ -> H+ + homovanillate + NADH  (system)

29. HMR_6808, EC 1.11.1.7
   dopamine + H2O2 <-> dopamine-O-quinone + 2 H2O  (system)

30. HMR_6811, EC 2.5.1.18
   dopamine-O-quinone + GSH -> 5-S-glutathionyl-dopamine  (system)

31. HMR_6813, EC 1.11.1.7, 1.11.1.8, 1.11.2.2
   dopaminochrome + 2 H+ + H2O <-> dopamine-O-quinone + H2O2  (system)

32. HMR_6736, EC 2.1.1.6
   salsolinol + SAM -> N-methylsalsolinol + SAH  (system)

33. HMR_6740, EC 4.1.1.28
   salsolinol-1-carboxylate -> 1,2-dehydrosalsolinol + CO2 + 2 H+  (system)

34. HMR_6745, EC 1.4.3.4
   adrenaline + H2O + O2 -> 3,4-dihydroxymandelaldehyde + H2O2 + methylamine  (system)

35. HMR_6753, EC 1.2.1.5
   3,4-dihydroxymandelaldehyde + H2O + NAD+ -> 3,4-dihydroxymandelate + H+ + NADH  (system)

36. HMR_6754, EC 1.2.1.5
   3,4-dihydroxymandelaldehyde + H2O + NADP+ <-> 3,4-dihydroxymandelate + H+ + NADPH  (system)

37. Catechol O-Methyltransferase, EC 2.1.1.6
   3,4-dihydroxymandelate + SAM <-> SAH + vanillylmandelate  (system)

38. HMR_6749, EC 1.2.1.5
   3-methoxy-4-hydroxyphenylglycolaldehyde + H2O + NADP+ <-> H+ + NADPH + vanillylmandelate  (system)

39. HMR_6756, EC 1.1.1.1
   3,4-dihydroxymandelaldehyde + H+ + NADH <-> 3,4-dihydroxyphenylethyleneglycol + NAD+  (system)

40. HMR_6746, EC 2.1.1.6
   adrenaline + SAM -> L-metanephrine + SAH  (system)

41. L-Metanephrine:Oxygen Oxidoreductase (Deaminating) (Flavin-Containing), EC 1.4.3.4
   H2O + L-metanephrine + O2 -> 3-methoxy-4-hydroxyphenylglycolaldehyde + H2O2 + methylamine  (system)

42. HMR_6748, EC 1.2.1.5
   3-methoxy-4-hydroxyphenylglycolaldehyde + H2O + NAD+ -> H+ + NADH + vanillylmandelate  (system)

43. HMR_6750, EC 2.1.1.6
   noradrenaline + SAM -> normetanephrine + SAH  (system)

44. HMR_6751, EC 1.4.3.4
   H2O + normetanephrine + O2 -> 3-methoxy-4-hydroxyphenylglycolaldehyde + H2O2 + NH3  (system)

45. HMR_6752, EC 1.4.3.4
   H2O + noradrenaline + O2 -> 3,4-dihydroxymandelaldehyde + H2O2 + NH3  (system)

46. HMR_6770, EC 1.4.3.2
   H2O + O2 + tyrosine -> 4-hydroxyphenylpyruvate + H2O2 + NH3  (system)

47. HMR_6772, EC 1.13.11.27
   4-hydroxyphenylpyruvate + O2 -> CO2 + homogentisate  (system)

48. HMR_6774, EC 1.13.11.5
   homogentisate + O2 -> 4-maleylacetoacetate  (system)

49. HMR_6776, EC 5.2.1.2
   4-maleylacetoacetate -> fumarylacetoacetate  (system)

50. HMR_6778, EC 3.7.1.2
   fumarylacetoacetate + H2O -> acetoacetate + fumarate  (system)

51. (R)-4-Hydroxyphenyllactate Dehydrogenase, EC 1.1.1.222, 1.1.1.237
   4-hydroxyphenylpyruvate + H+ + NADH -> 4-hydroxyphenyllactate + NAD+  (system)

52. HMR_6783
   4-hydroxyphenyllactate + H2O -> 4-coumarate + 4 H+  (system)

53. HMR_6784, EC 6.2.1.12
   4-coumarate + ATP + CoA -> 4-coumaroyl-CoA + AMP + PPi  (system)

54. HMR 6785
   4-coumaroyl-CoA + CoA + H2O + NAD+ -> 4-hydroxybenzoyl-CoA + acetyl-CoA + H+ + NADH  (system)

55. 4-Hydroxybenzoyl Coenzyme A Hydrolase, EC 3.1.2.23
   4-hydroxybenzoyl-CoA + H2O -> 4-hydroxybenzoate + CoA  (system)

56. HMR_6787, EC 4.1.1.28
   tyrosine -> CO2 + tyramine  (system)

57. HMR_6788, EC 2.1.1.49, 2.1.1.6
   SAM + tyramine -> N-methyltyramine + SAH  (system)

58. HMR_6789, EC 1.4.3.4, 1.4.3.21
   H2O + O2 + tyramine -> 4-hydroxyphenylacetaldehyde + H2O2 + NH3  (system)

59. HMR_6790, EC 1.2.1.5
   4-hydroxyphenylacetaldehyde + H2O + NAD+ -> 4-hydroxyphenylacetate + H+ + NADH  (system)

60. HMR_6791, EC 1.2.1.5
   4-hydroxyphenylacetaldehyde + H2O + NADP+ <-> 4-hydroxyphenylacetate + H+ + NADPH  (system)

61. HMR_6800, EC 2.4.1.17
   thyroxine + UDP-glucuronate -> 3,5,3,5-tetraiodo-L-thyronine-beta-D-glucuronoside + UDP  (system)

62. HMR_6815, EC 2.5.1.18
   dopaminochrome + GSH -> 5-S-glutathionyl-aminochrome reduced  (system)

63. HMR_6818
   adrenaline -> adrenochrome + 4 H+  (system)

64. HMR_6820, EC 2.5.1.18
   adrenochrome + GSH -> 5-S-glutathionyl-adrenochrome hydroquinone  (system)

65. HMR_6822
   noradrenaline -> 4 H+ + noradrenochrome  (system)

66. HMR_6824, EC 2.5.1.18
   GSH + noradrenochrome -> 5-S-glutathionyl-noradrenochrome hydroquinone  (system)

67. L-Thyroxine Iodohydrolase (Reducing), EC 1.97.1.10
   NADPH + thyroxine <-> iodide + NADP+ + triiodothyronine  (system)

68. Thyroxine 5'-Deiodinase, EC 1.97.1.10
   NADPH + reverse triiodthyronine <-> 3,3-diiodo-L-thyronine + iodide + NADP+  (system)

69. HMR_6829, EC 2.8.2.-
   3,3-diiodo-L-thyronine + PAPS -> 3,3-diiodo-L-thyronine-4-O-sulfate + PAP  (system)

70. HMR_6831, EC 3.1.6.2
   3,3-diiodo-L-thyronine-4-O-sulfate + H2O -> 3,3-diiodo-L-thyronine + sulfate  (system)

71. HMR_6841, EC 1.97.1.10
   NADPH + triiodothyronine <-> 3,5-diiodo-L-thyronine + iodide + NADP+  (system)

72. HMR 6844, EC 2.8.2.-
   3,5-diiodo-L-thyronine + PAPS -> 3,5-diiodo-L-thyronine-4-O-sulfate + PAP  (system)

73. HMR_6845, EC 3.1.6.2
   3,5-diiodo-L-thyronine-4-O-sulfate + H2O -> 3,5-diiodo-L-thyronine + sulfate  (system)

74. HMR_6849, EC 1.97.1.10
   3,5-diiodo-L-thyronine + NADPH <-> 3-monoiodo-L-thyronine + iodide + NADP+  (system)

75. HMR 6850, EC 2.8.2.-
   3-monoiodo-L-thyronine + PAPS -> 3-monoiodo-L-thyronine-4-O-sulfate + PAP  (system)

76. HMR_6851, EC 3.1.6.2
   3-monoiodo-L-thyronine-4-O-sulfate + H2O -> 3-monoiodo-L-thyronine + sulfate  (system)

77. Thyroxine 5'-Deiodinase, EC 1.97.1.10, 1.97.1.11
   NADPH + triiodothyronine -> 3,3-diiodo-L-thyronine + iodide + NADP+  (system)

78. HMR_6875
   2-carboxy-2,3-dihydro-5,6-dihydroxyindole <-> L-dopaquinone  (system)

79. HMR 6876
   2-carboxy-2,3-dihydro-5,6-dihydroxyindole + L-dopaquinone <-> L-dopa + L-dopachrome  (system)

80. HMR_6730, EC 2.1.1.6
   L-dopa + SAM -> 3-O-methyldopa + SAH  (system)

81. HMR_6731, EC 4.1.1.28
   L-dopa -> CO2 + dopamine  (system)

82. HMR_6885, EC 1.6.5.5
   L-dopachrome + NADPH -> dopachrome-O-semiquinone + NADP+  (system)

83. HMR_6886, EC 2.5.1.18
   GSH + L-dopachrome -> 5-S-glutathionyl-dopachrome hydroquinone  (system)

84. HMR_6888, EC 5.3.3.12
   L-dopachrome -> 5,6-dihydroxyindole-2-carboxylate  (system)

85. HMR_6889, EC 1.14.18.1
   5,6-dihydroxyindole-2-carboxylate + O2 -> 5,6-indolequinone-2-carboxylate + H2O2  (system)

86. HMR_6883, EC 2.5.1.18
   GSH + L-dopaquinone -> 5-S-glutathionyl-L-dopa  (system)

87. L-Phenylalanine:Oxygen Oxidoreductase (Decarboxylating), EC 1.11.1.7
   O2 + phenylalanine -> 2-phenylacetamide + CO2 + H2O  (system)

88. 2-Phenylacetamide Amidohydrolase, EC 3.5.1.4
   2-phenylacetamide + H2O -> NH3 + phenylacetate  (system)

89. HMR_6836, EC 2.4.1.17
   reverse triiodthyronine + UDP-glucuronate -> 3,3,5-triiodo-L-thyronine-beta-D-glucuronoside + UDP  (system)

90. HMR 6838, EC 2.8.2.-
   PAPS + reverse triiodthyronine -> 3,5,3-triiodothyronine-4-sulfate + PAP  (system)

91. Steryl-Sulfatase, EC 3.1.6.2
   3,5,3-triiodothyronine-4-sulfate + H2O -> reverse triiodthyronine + sulfate  (system)

Subsystem: Phenylalanine, tyrosine and tryptophan biosynthesis